Oxidative phosphorylation - Helicobacter pylori Aklavik117
KEGG pathway hpya00190
Organism: Helicobacter pylori Aklavik117 (Prokaryotes > Bacteria > Campylobacterota > Helicobacter)
The steps and any description are KEGG's general ones. This genome's genes are matched to them by orthology.
Class: Metabolism > Energy metabolism

[Reactions]
- Succinate + Quinone => Fumarate + Hydroquinone. Quinone + Succinate <=> Hydroquinone + Fumarate (R02164, EC 1.3.5.1). Catalysed by succinate dehydrogenase flavoprotein subunit: HPAKL117_00955; succinate dehydrogenase iron-sulfur subunit: frdB (HPAKL117_00950); succinate dehydrogenase subunit C: HPAKL117_00960.
- Ubiquinone + NADH + H+ => Ubiquinol + NAD+. Ubiquinone + NADH + H+ + 4 H+ <=> Ubiquinol + NAD+ + 4 H+ (R11945, EC 7.1.1.2). Catalysed by NADH-quinone oxidoreductase subunit A: HPAKL117_05980; NADH-quinone oxidoreductase subunit B: HPAKL117_05985; NADH-quinone oxidoreductase subunit C: HPAKL117_05990; NADH-quinone oxidoreductase subunit D: HPAKL117_05995; NADH-quinone oxidoreductase subunit E: HPAKL117_06000; NADH-quinone oxidoreductase subunit F: HPAKL117_06005; NADH-quinone oxidoreductase subunit G: HPAKL117_06010; NADH-quinone oxidoreductase subunit H: HPAKL117_06015; NADH-quinone oxidoreductase subunit I: HPAKL117_06020; NADH-quinone oxidoreductase subunit J: HPAKL117_06025; NADH-quinone oxidoreductase subunit K: HPAKL117_06030; NADH-quinone oxidoreductase subunit L: HPAKL117_06035; NADH-quinone oxidoreductase subunit M: HPAKL117_06040; NADH-quinone oxidoreductase subunit N: HPAKL117_06045.

[Other genes on the map]
- HPAKL117_07630: ubiquinol-cytochrome c reductase, iron-sulfur subunit [K00411; EC 7.1.1.8]
- HPAKL117_07635: ubiquinol cytochrome c oxidoreductase, cytochrome b subunit FbcH [K00412]
- HPAKL117_07640: ubiquinol cytochrome c oxidoreductase, cytochrome c1 subunit [K00413]
- HPAKL117_00715: cbb3-type cytochrome c oxidase subunit I [K00404; EC 7.1.1.9]
- HPAKL117_00720: cbb3-type cytochrome c oxidase subunit II [K00405]
- HPAKL117_00725: cytochrome c oxidase, cbb3-type, CcoQ subunit [K00407]
- HPAKL117_00730: cytochrome c oxidase, cbb3-type, subunit III [K00406]
- HPAKL117_05805: cytochrome c-553 [K08738]
- HPAKL117_05335: F0F1 ATP synthase subunit alpha [K02111; EC 7.1.2.2, 7.2.2.1]
- HPAKL117_05325: F0F1 ATP synthase subunit beta [K02112; EC 7.1.2.2, 7.2.2.1]
- HPAKL117_05330: F0F1 ATP synthase subunit gamma [K02115]
- atpC (HPAKL117_05320): F0F1 ATP synthase subunit epsilon [K02114]
- HPAKL117_03970: F0F1 ATP synthase subunit A [K02108]
- HPAKL117_05345: F0F1 ATP synthase subunit B [K02109]
- HPAKL117_05350: F0F1 ATP synthase subunit B' [K02109]
- HPAKL117_05740: F0F1 ATP synthase subunit C [K02110]
- HPAKL117_02930: inorganic pyrophosphatase [K01507; EC 3.6.1.1]
- HPAKL117_02135: polyphosphate kinase [K00937; EC 2.7.4.1]

[Modules complete in this genome]
- Cytochrome c oxidase, cbb3-type (M00156)
- NADH:quinone oxidoreductase, prokaryotes (M00144)
- Cytochrome bc1 complex respiratory unit (M00151)
- F-type ATPase, prokaryotes and chloroplasts (M00157)
